filtered-Reactions.tbl (DriesClose/Validation-PaRMMoSaHN): N-acetyl-D-galactosamine degradation
Organism: an organism or community that the file does not name
3 reactions and 4 genes.

1. N-Acetyl-D-glucosamine-6-phosphate amidohydrolase, EC 3.5.1.25, 3.5.1.80
   H2O + N-Acetyl-D-glucosamine 6-phosphate → Acetate + D-Glucosamine phosphate  (cytosol)
   Genes: OCPOBL_19795

2. N-Acetyl-D-galactosamine 6-phosphate amidohydrolase, EC 3.5.1.25, 3.5.1.80
   H2O + N-Acetyl-D-galactosamine 6-phosphate ⇌ Acetate + D-Galactosamine 6-phosphate  (cytosol)
   Genes: OCPOBL_19795

3. ATP:D-tagatose-6-phosphate 1-phosphotransferase, EC 2.7.1.11
   ATP + D-Tagatose 6-phosphate → H+ + ADP + D-Tagatose 1,6-biphosphate  (cytosol)
   Genes: OCPOBL_17685 or OCPOBL_20370 or OCPOBL_22900